Threonine and Lysine Metabolism in an organism or community that the file does not name
Subsystem of iEhel (maureencarey/paradigm), a genome-scale metabolic model of an organism or community that the file does not name. It holds 4 reactions and 1 gene.
The model file names no subsystems; reactions are grouped by the subsystem or pathway that their identifiers have in BiGG, VMH, KEGG or MetaCyc, so a group may be only a fragment of its pathway.

1. L-allo-threonine dehydrogenase (ATHRDHr), EC 1.1.1.381
   L-Allo-threonine + NADP+ => L-2-Amino-3-oxobutanoate + H+ + NADPH  (cytoplasm)
   Rhea 30056, 30055; KEGG R10851; MetaNetX MNXR96121

2. Saccharopine dehydrogenase  NADP  L glutamate forming (SACCD1), EC 1.5.1.10, 1.5.1.9
   L 2 Aminoadipate 6 semialdehyde + L-Glutamate + H+ + NADPH => H2O + NADP+ + L Saccharopine  (cytoplasm)
   Genes: EHEL_101510
   Rhea 10021, 10023; KEGG R02315; MetaNetX MNXR104236

3. Threonine synthase (THRS), EC 4.2.3.1
   H2O + O-Phospho-L-homoserine => Phosphate + L-Threonine  (cytoplasm)
   Rhea 10841, 10843; KEGG R01466; MetaNetX MNXR104846

4. Aspartate kinase (ASPK), EC 2.7.2.4
   L-Aspartate + ATP => 4-Phospho-L-aspartate + ADP  (cytoplasm)
   Rhea 23778, 23779; KEGG R00480; MetaNetX MNXR96085